Butanoate metabolism in Streptococcus pneumoniae GA17371
Subsystem of AGORA2 Streptococcus pneumoniae GA17371, a genome-scale metabolic model of Streptococcus pneumoniae GA17371, version 2.01. It holds 4 reactions and 6 genes.

reaction | equation | compartment | EC | gene rule | PMID
ACLDC: acetolactate decarboxylase | (S)-2-Acetolactate + H+ → (R)-Acetoin + CO2 | cytosol | 4.1.1.5 | SPAR45_RS09815 | -
ACTNDH: acetoin dehydrogenase complex | (R)-Acetoin + CoA + NAD+ ⇌ Acetaldehyde + Acetyl-CoA + H+ + NADH | cytosol | 2.3.1.190 | SPAR45_RS08780 and SPAR45_RS08770 and SPAR45_RS08765 and SPAR45_RS08775 | -
BTDD_RR: R R butanediol dehydrogenase | R R 2 3 Butanediol + NAD+ ⇌ (R)-Acetoin + H+ + NADH | cytosol | 1.1.1.4 | SPAR45_RS05835 | -
SBTDOX: (S,S)-Butane-2,3-diol:NAD+ oxidoreductase | (S,S)-2,3-Butanediol + NAD+ ⇌ (S)-Acetoin + H+ + NADH | cytosol | 1.1.1.76 | SPAR45_RS05835 | -

Genes: SPAR45_RS09815, SPAR45_RS08780, SPAR45_RS08770, SPAR45_RS08765, SPAR45_RS08775, SPAR45_RS05835